One subsystem of CA (cumbof/muODE), a genome-scale metabolic model of an organism or community that the file does not name: 11 reactions and 1 gene.

1. 4-hydroxybenzaldehyde:NAD+ oxidoreductase, EC 1.2.1.28
   H2O + NAD + p-Hydroxybenzaldehyde ⇌ 2 H+ + NADH + 4-Hydroxybenzoate  (cytosol)
   Genes: AAVN02000002_1_54

2. 4-Hydroxybenzaldehyde:NADP+ oxidoreductase, EC 1.2.1.96
   H2O + NADP + p-Hydroxybenzaldehyde ⇌ 2 H+ + NADPH + 4-Hydroxybenzoate  (cytosol)
   Genes: AAVN02000002_1_54

3. Benzaldehyde:NAD+ oxidoreductase, EC 1.2.1.28
   H2O + NAD + Benzaldehyde ⇌ 2 H+ + NADH + Benzoate  (cytosol)

4. benzaldehyde:NADP+ oxidoreductase, EC 1.2.1.7
   H2O + NADP + Benzaldehyde ⇌ 2 H+ + NADPH + Benzoate  (cytosol)
   Genes: AAVN02000002_1_54

5. p-Methylbenzaldehyde:NADP+ oxidoreductase, EC 1.2.1.7
   H2O + NADP + p-Tolualdehyde ⇌ 2 H+ + NADPH + Toluate  (cytosol)
   Genes: AAVN02000002_1_54

6. Benzaldehyde dehydrogenase, EC 1.2.1.7
   H2O + NAD + p-Tolualdehyde ⇌ 2 H+ + NADH + Toluate  (cytosol)
   Genes: AAVN02000002_1_54

7. rxn03934, EC 1.2.1.7
   H2O + NADP + o-Tolualdehyde ⇌ 2 H+ + NADPH + o-Toluate  (cytosol)
   Genes: AAVN02000002_1_54

8. rxn03935, EC 1.2.1.7
   H2O + NADP + m-Tolualdehyde ⇌ 2 H+ + NADPH + m-toluate  (cytosol)
   Genes: AAVN02000002_1_54

9. Benzaldehyde dehydrogenase, EC 1.2.1.7
   H2O + NAD + m-Tolualdehyde ⇌ 2 H+ + NADH + m-toluate  (cytosol)
   Genes: AAVN02000002_1_54

10. 3-hydroxybenzaldehyde:NADP+ oxidoreductase, EC 1.2.1.7
   H2O + NADP + 3-Hydroxybenzaldehyde ⇌ 2 H+ + NADPH + 3-Hydroxybenzoate  (cytosol)
   Genes: AAVN02000002_1_54

11. 3-hydroxybenzaldehyde:NAD+ oxidoreductase, EC 1.2.1.28
   H2O + NAD + 3-Hydroxybenzaldehyde ⇌ 2 H+ + NADH + 3-Hydroxybenzoate  (cytosol)
   Genes: AAVN02000002_1_54

Subsystem: mandelate degradation I